Cardiolipin Biosynthesis CL(11:0/11:0/15:0/i-16:0) (PW184249)

Organism: Homo sapiens
Category: Metabolic

Summary
Cardiolipin (CL) is an important component of the inner mitochondrial membrane where it constitutes about 20% of the total lipid composition. It is essential for the optimal function of numerous enzymes that are involved in mitochondrial energy metabolism (Wikipedia). Cardiolipin biosynthesis occurs mainly in the mitochondria, but there also exists an alternative synthesis route for CDP-diacylglycerol that takes place in the endoplasmic reticulum. This second route may supplement this pathway. All membrane-localized enzymes are coloured dark green in the image. First, dihydroxyacetone phosphate (or glycerone phosphate) from glycolysis is used by the cytosolic enzyme glycerol-3-phosphate dehydrogenase [NAD(+)] to synthesize sn-glycerol 3-phosphate. Second, the mitochondrial outer membrane enzyme glycerol-3-phosphate acyltransferase esterifies an acyl-group to the sn-1 position of sn-glycerol 3-phosphate to form 1-acyl-sn-glycerol 3-phosphate (lysophosphatidic acid or LPA). Third, the enzyme 1-acyl-sn-glycerol-3-phosphate acyltransferase converts LPA into phosphatidic acid (PA or 1,2-diacyl-sn-glycerol 3-phosphate) by esterifying an acyl-group to the sn-2 position of the glycerol backbone. PA is then transferred to the inner mitochondrial membrane to continue cardiolipin synthesis. Fourth, magnesium-dependent phosphatidate cytidylyltransferase catalyzes the conversion of PA into CDP-diacylglycerol. Fifth, CDP-diacylglycerol--glycerol-3-phosphate 3-phosphatidyltransferase synthesizes phosphatidylglycerophosphate (PGP). Sixth, phosphatidylglycerophosphatase and protein-tyrosine phosphatase dephosphorylates PGP to form phosphatidylglycerol (PG). Last, cardiolipin synthase catalyzes the synthesis of cardiolipin by transferring a phosphatidyl group from a second CDP-diacylglycerol to PG. It requires a divalent metal cation cofactor.

Reactions among these elements
1. Dihydroxyacetone phosphate + NADH => Glycerol 3-phosphate + NAD; enzyme: Glycerol-3-phosphate dehydrogenase [NAD(+)], cytoplasmic (GPD1)

Proteins
Glycerol-3-phosphate dehydrogenase [NAD(+)], cytoplasmic (GPD1, P21695); 1-Acyl-sn-glycerol-3-phosphate acyltransferase epsilon (AGPAT5, Q9NUQ2); Phosphatidate cytidylyltransferase 2 (CDS2, O95674); CDP-diacylglycerol--glycerol-3-phosphate 3-phosphatidyltransferase, mitochondrial (PGS1, Q32NB8); Phosphatidylglycerophosphatase and protein-tyrosine phosphatase 1 (PTPMT1, Q8WUK0); Cardiolipin synthase (CRLS1, Q9UJA2); Glycerol-3-phosphate acyltransferase

Genes in the diagram
GPAM

Metabolites
Coenzyme A; Cytidine monophosphate; Cytidine triphosphate; Dihydroxyacetone phosphate; Glycerol 3-phosphate; Hydrogen Ion; NAD; NADH; PG(16:0/16:0); Phosphate; Pyrophosphate; Undecanoyl-CoA; Water

References
PMID 16678169, PMID 21173190, PMID 22409430, PMID 18238778, PMID 16460752